Cysteine and methionine metabolism in an organism or community that the file does not name
Subsystem of GCF_964063385.1_Latilactobacillus_curvatus_J116_protein_gapfilled_noO2_appliedMedium (Shinzen31/content), a genome-scale metabolic model of an organism or community that the file does not name. It holds 5 reactions and 5 genes.
The model file names no subsystems; reactions are grouped by the subsystem or pathway that their identifiers have in BiGG, VMH, KEGG or MetaCyc, so a group may be only a fragment of its pathway.

- 5-Methylthioadenosine + H2O <=> 5-Methylthio-D-ribose + Adenine in the cytosol. Methylthioadenosine methylthioribohydrolase (EC 3.2.2.16, 3.2.2.9), encoded by WP_076801112.1 and WP_076801112.1.
- H2O + S-Adenosyl-homocysteine <=> S-Ribosylhomocysteine + Adenine in the cytosol. S-Adenosyl-L-homocysteine homocysteinylribohydrolase (EC 3.2.2.9), encoded by WP_076801112.1.
- H2O + L-Methionine + trdox <=> L-Methionine S-oxide + trdrd in the cytosol. L-methionine:oxidized-thioredoxin S-oxidoreductase (EC 1.8.4.13, 1.8.4.14), encoded by WP_004271020.1 or WP_004271144.1.
- 3-Sulfinoalanine + H+ <=> Sulfur dioxide + L-Alanine in the cytosol. 3-Sulfino-L-alanine 4-carboxy-lyase (EC 4.1.1.12), encoded by WP_367370368.1.
- H2O + ATP + L-Methionine => Phosphate + PPi + S-Adenosyl-L-methionine + H+ in the cytosol. ATP:L-methionine S-adenosyltransferase (EC 2.5.1.6), encoded by WP_004271183.1.